A KEGG organism pathway
Organism: Brucella abortus 63 75 (Prokaryotes > Bacteria > Alphaproteobacteria > Brucella)
Projected from a reference pathway through KEGG orthologs, so not all of it need apply to this organism.

[Reaction sequence 1 (genes listed for only part of it)]
(1) Uroporphyrinogen III => Precorrin 2. 2 S-Adenosyl-L-methionine + Uroporphyrinogen III <=> 2 S-Adenosyl-L-homocysteine + Precorrin 2 (R03194, EC 2.1.1.107). Catalysed by uroporphyrin-III C-methyltransferase / precorrin-2 dehydrogenase / sirohydrochlorin ferrochelatase: cobA (DK49_2043); uroporphyrin-III C-methyltransferase: cobA (DK49_1049).
(2) Precorrin 2 => Sirohydrochlorin. Precorrin 2 + NAD+ <=> Sirohydrochlorin + NADH + H+ (R03947, EC 1.3.1.76). Catalysed by uroporphyrin-III C-methyltransferase / precorrin-2 dehydrogenase / sirohydrochlorin ferrochelatase: cobA.
(3) Sirohydrochlorin => Cobalt-sirohydrochlorin. Reaction R05807. No gene is listed for this step.
(4) Cobalt-sirohydrochlorin => Cobalt-factor III. Cobalt-sirohydrochlorin + S-Adenosyl-L-methionine <=> Cobalt-factor III + S-Adenosyl-L-homocysteine (R05808, EC 2.1.1.151). Catalysed by precorrin-2/cobalt-factor-2 C20-methyltransferase: cobI (DK49_1040).
(5) Cobalt-factor III => Cobalt-precorrin 4. S-Adenosyl-L-methionine + Cobalt-factor III + Reduced acceptor <=> S-Adenosyl-L-homocysteine + Cobalt-precorrin 4 + Acceptor (R11580, EC 2.1.1.272). Catalysed by precorrin-3B C17-methyltransferase / cobalt-factor III methyltransferase: DK49_1053; cobalt-precorrin 5A hydrolase / cobalt-factor III methyltransferase / precorrin-3B C17-methyltransferase: cobJ (DK49_1041).
(6) Cobalt-precorrin 4 => Cobalt-precorrin 5A. Cobalt-precorrin 4 + S-Adenosyl-L-methionine <=> Cobalt-precorrin 5A + S-Adenosyl-L-homocysteine (R05810, EC 2.1.1.271). Catalysed by precorrin-4/cobalt-precorrin-4 C11-methyltransferase: cobM (DK49_1051).
(7) Cobalt-precorrin 5A => Cobalt-precorrin 5B. Cobalt-precorrin 5A + H2O <=> Cobalt-precorrin 5B + Acetaldehyde (R07772, EC 3.7.1.12). Catalysed by cobalt-precorrin 5A hydrolase / cobalt-factor III methyltransferase / precorrin-3B C17-methyltransferase: cobJ.
(8) Cobalt-precorrin 5B => Cobalt-precorrin 6. Cobalt-precorrin 5B + S-Adenosyl-L-methionine <=> Cobalt-precorrin 6 + S-Adenosyl-L-homocysteine (R07773, EC 2.1.1.195). Catalysed by cobalt-precorrin-5B (C1)-methyltransferase: cbiD (DK49_1050).
(9) Cobalt-precorrin 6 => Cobalt-dihydro-precorrin 6. Cobalt-precorrin 6 + NADH + H+ <=> Cobalt-dihydro-precorrin 6 + NAD+ (R05812, EC 1.3.1.106). Catalysed by precorrin-6A/cobalt-precorrin-6A reductase: DK49_1052.
(10) Cobalt-dihydro-precorrin 6 => Cobalt-precorrin 7. Cobalt-dihydro-precorrin 6 + S-Adenosyl-L-methionine <=> Cobalt-precorrin 7 + S-Adenosyl-L-homocysteine + CO2 (R07774, EC 2.1.1.196). Catalysed by precorrin-6B C5,15-methyltransferase / cobalt-precorrin-6B C5,C15-methyltransferase: cbiT (DK49_1037).
(11) Cobalt-precorrin 7 => Cobalt-precorrin 8. Cobalt-precorrin 7 + S-Adenosyl-L-methionine <=> Cobalt-precorrin 8 + S-Adenosyl-L-homocysteine (R07775, EC 2.1.1.289). Catalysed by precorrin-6B C5,15-methyltransferase / cobalt-precorrin-6B C5,C15-methyltransferase: cbiT.
(12) Cobalt-precorrin 8 <=> Cobyrinate (R05814, EC 5.4.99.60). Catalysed by precorrin-8X/cobalt-precorrin-8 methylmutase: DK49_1039.
(13) Cobyrinate => Cob(II)yrinate a,c diamide. Cobyrinate + 2 L-Glutamine + 2 ATP + 2 H2O <=> Cob(II)yrinate a,c diamide + 2 L-Glutamate + 2 ADP + 2 Orthophosphate (R05815, EC 6.3.5.11). Catalysed by cobyrinic acid a,c-diamide synthase: cobB (DK49_1048).

[Reaction sequence 2 (genes listed for only part of it)]
(1) L-Glutamate => L-Glutamyl-tRNA(Glu). tRNA(Glu) + L-Glutamate + ATP <=> L-Glutamyl-tRNA(Glu) + Diphosphate + AMP (R05578, EC 6.1.1.17). Catalysed by glutamyl-tRNA synthetase: gltX (DK49_778), gltX (DK49_908).
(2) L-Glutamyl-tRNA(Glu) => (S)-4-Amino-5-oxopentanoate. Reaction R04109. No gene is listed for this step.
(3) (S)-4-Amino-5-oxopentanoate => 5-Aminolevulinate. 5-Aminolevulinate <=> (S)-4-Amino-5-oxopentanoate (R02272, EC 5.4.3.8). Catalysed by glutamate-1-semialdehyde 2,1-aminomutase: DK49_3107.
(4) 5-Aminolevulinate => Porphobilinogen. 2 5-Aminolevulinate <=> Porphobilinogen + 2 H2O (R00036, EC 4.2.1.24). Catalysed by porphobilinogen synthase: hemB (DK49_535).
(5) Porphobilinogen => Hydroxymethylbilane. 4 Porphobilinogen + H2O <=> Hydroxymethylbilane + 4 Ammonia (R00084, EC 2.5.1.61). Catalysed by hydroxymethylbilane synthase: hemC (DK49_1588).
(6) Hydroxymethylbilane => Uroporphyrinogen III. Hydroxymethylbilane <=> Uroporphyrinogen III + H2O (R03165, EC 4.2.1.75). Catalysed by uroporphyrinogen-III synthase: DK49_1587.
(7) Uroporphyrinogen III => Coproporphyrinogen III. Uroporphyrinogen III <=> Coproporphyrinogen III + 4 CO2 (R03197, EC 4.1.1.37). Catalysed by uroporphyrinogen decarboxylase: hemE (DK49_1757).
(8) Coproporphyrinogen III => Protoporphyrinogen IX. Coproporphyrinogen III + Oxygen <=> Protoporphyrinogen IX + 2 CO2 + 2 H2O (R03220, EC 1.3.3.3). Catalysed by coproporphyrinogen III oxidase: DK49_1280. Alternatively: Coproporphyrinogen III + 2 S-Adenosyl-L-methionine <=> Protoporphyrinogen IX + 2 CO2 + 2 L-Methionine + 2 5'-Deoxyadenosine (R06895, EC 1.3.98.3). Catalysed by oxygen-independent coproporphyrinogen III oxidase: hemN (DK49_2110), hemN (DK49_437).
(9) Protoporphyrinogen IX => Protoporphyrin. Protoporphyrinogen IX + 3 Acceptor <=> Protoporphyrin + 3 Reduced acceptor (R12605, EC 1.3.99.-). Catalysed by protoporphyrinogen IX oxidase: DK49_1756.
(10) Protoporphyrin => Heme. Protoporphyrin + Fe2+ <=> Heme + 2 H+ (R00310, EC 4.98.1.1). Catalysed by protoporphyrin/coproporphyrin ferrochelatase: hemH (DK49_2184).

[Reaction sequence 3 (genes listed for only part of it)]
(1) Uroporphyrinogen III => Precorrin 2. Reaction R03194 (cobA), as in step 1 of reaction sequence 1.
(2) Precorrin 2 => Precorrin 3A. S-Adenosyl-L-methionine + Precorrin 2 <=> S-Adenosyl-L-homocysteine + Precorrin 3A + H+ (R03948, EC 2.1.1.130). Catalysed by precorrin-2/cobalt-factor-2 C20-methyltransferase: cobI.
(3) Precorrin 3A => Precorrin 3B. Precorrin 3A + Oxygen + NADH + H+ <=> Precorrin 3B + NAD+ + H2O (R05217, EC 1.14.13.83). Catalysed by precorrin-3B synthase: cobG (DK49_1038).
(4) Precorrin 3B => Precorrin 4. S-Adenosyl-L-methionine + Precorrin 3B <=> S-Adenosyl-L-homocysteine + Precorrin 4 (R05180, EC 2.1.1.131). Catalysed by precorrin-3B C17-methyltransferase / cobalt-factor III methyltransferase: DK49_1053; cobalt-precorrin 5A hydrolase / cobalt-factor III methyltransferase / precorrin-3B C17-methyltransferase: cobJ.
(5) Precorrin 4 => Precorrin 5. S-Adenosyl-L-methionine + Precorrin 4 <=> S-Adenosyl-L-homocysteine + Precorrin 5 (R05181, EC 2.1.1.133). Catalysed by precorrin-4/cobalt-precorrin-4 C11-methyltransferase: cobM.
(6) Precorrin 5 => Precorrin 6X. Reaction R05219. No gene is listed for this step.
(7) Precorrin 6X => Precorrin 6Y. Precorrin 6Y + NADP+ <=> Precorrin 6X + NADPH + H+ (R05150, EC 1.3.1.54). Catalysed by precorrin-6A/cobalt-precorrin-6A reductase: DK49_1052.
(8) Precorrin 6Y => Precorrin 8X. 2 S-Adenosyl-L-methionine + Precorrin 6Y <=> 2 S-Adenosyl-L-homocysteine + Precorrin 8X + CO2 (R05149, EC 2.1.1.132). Catalysed by precorrin-6B C5,15-methyltransferase / cobalt-precorrin-6B C5,C15-methyltransferase: cbiT.
(9) Precorrin 8X <=> Hydrogenobyrinate (R05177, EC 5.4.99.61). Catalysed by precorrin-8X/cobalt-precorrin-8 methylmutase: DK49_1039.
(10) Hydrogenobyrinate => Hydrogenobyrinate a,c diamide. Hydrogenobyrinate + 2 L-Glutamine + 2 ATP + 2 H2O <=> Hydrogenobyrinate a,c diamide + 2 Orthophosphate + 2 L-Glutamate + 2 ADP (R05224, EC 6.3.5.9). Catalysed by cobyrinic acid a,c-diamide synthase: cobB.
(11) Hydrogenobyrinate a,c diamide => Cob(II)yrinate a,c diamide. Hydrogenobyrinate a,c diamide + Cobalt ion + ATP + H2O <=> Cob(II)yrinate a,c diamide + Orthophosphate + ADP + H+ (R05227, EC 6.6.1.2). Catalysed by cobaltochelatase CobN: cobN (DK49_1058); cobaltochelatase CobS: cobS (DK49_1713); cobaltochelatase CobT: cobT (DK49_1712).

[Reaction sequence 4 (genes listed for only part of it)]
(1) Cob(II)yrinate a,c diamide => Adenosyl cobyrinate a,c diamide. 2 ATP + 2 Cob(II)yrinate a,c diamide + [Reduced NADPH---hemoprotein reductase] <=> 2 Triphosphate + 2 Adenosyl cobyrinate a,c diamide + [Oxidized NADPH---hemoprotein reductase] (R12184, EC 2.5.1.17). Catalysed by cob(I)alamin adenosyltransferase: DK49_1668; cob(I)alamin adenosyltransferase: cobO (DK49_1057).
(2) Adenosyl cobyrinate a,c diamide => Adenosyl cobyrinate hexaamide. Adenosyl cobyrinate a,c diamide + 4 L-Glutamine + 4 ATP + 4 H2O <=> Adenosyl cobyrinate hexaamide + 4 L-Glutamate + 4 Orthophosphate + 4 ADP (R05225, EC 6.3.5.10). Catalysed by adenosylcobyric acid synthase: cobQ (DK49_1063).
(3) Adenosyl cobyrinate hexaamide => Adenosyl cobinamide. ATP + Adenosyl cobyrinate hexaamide + (R)-1-Aminopropan-2-ol <=> ADP + Orthophosphate + Adenosyl cobinamide (R07302, EC 6.3.1.10). Catalysed by cobalamin biosynthesis protein CobC: DK49_1047; adenosylcobinamide-phosphate synthase: cobD (DK49_1045).
(4) Adenosyl cobinamide => Adenosyl cobinamide phosphate. Adenosyl cobinamide + ATP <=> Adenosyl cobinamide phosphate + ADP (R05221, EC 2.7.1.156). Catalysed by adenosylcobinamide kinase / adenosylcobinamide-phosphate guanylyltransferase: cobP (DK49_1060). Alternatively: Adenosyl cobinamide + GTP <=> Adenosyl cobinamide phosphate + GDP (R06558, EC 2.7.1.156). Catalysed by adenosylcobinamide kinase / adenosylcobinamide-phosphate guanylyltransferase: cobP.
Alternative to steps 3-4: Adenosyl cobyrinate hexaamide => Adenosyl cobinamide phosphate. Adenosyl cobyrinate hexaamide + D-1-Aminopropan-2-ol O-phosphate + ATP <=> Adenosyl cobinamide phosphate + ADP + Orthophosphate (R06529, EC 6.3.1.10). Catalysed by cobalamin biosynthesis protein CobC: DK49_1047; adenosylcobinamide-phosphate synthase: cobD.
(5) Adenosyl cobinamide phosphate => Adenosine-GDP-cobinamide. Adenosyl cobinamide phosphate + GTP <=> Adenosine-GDP-cobinamide + Diphosphate (R05222, EC 2.7.7.62). Catalysed by adenosylcobinamide kinase / adenosylcobinamide-phosphate guanylyltransferase: cobP.
(6) New starting compound: Dimethylbenzimidazole => N1-(5-Phospho-alpha-D-ribosyl)-5,6-dimethylbenzimidazole. Nicotinate D-ribonucleotide + Dimethylbenzimidazole <=> Nicotinate + N1-(5-Phospho-alpha-D-ribosyl)-5,6-dimethylbenzimidazole + H+ (R04148, EC 2.4.2.21). Catalysed by nicotinate-nucleotide--dimethylbenzimidazole phosphoribosyltransferase: cobT (DK49_636).
(7) N1-(5-Phospho-alpha-D-ribosyl)-5,6-dimethylbenzimidazole => alpha-Ribazole. Reaction R04594. No gene is listed for this step.
(8) Adenosine-GDP-cobinamide + alpha-Ribazole => Cobamide coenzyme. Cobamide coenzyme + GMP <=> Adenosine-GDP-cobinamide + alpha-Ribazole (R05223, EC 2.7.8.26). Catalysed by adenosylcobinamide-GDP ribazoletransferase: cobS (DK49_635).

[Further reactions]
Coproporphyrin III => Fe-coproporphyrin III. Fe-coproporphyrin III + 2 H+ <=> Coproporphyrin III + Fe2+ (R11329, EC 4.99.1.9). Catalysed by protoporphyrin/coproporphyrin ferrochelatase: hemH.
Glycine => 5-Aminolevulinate. Succinyl-CoA + Glycine <=> 5-Aminolevulinate + CoA + CO2 (R00830, EC 2.3.1.37). Catalysed by 5-aminolevulinate synthase: hemA (DK49_130).
Sirohydrochlorin => Siroheme. Siroheme + 2 H+ <=> Fe2+ + Sirohydrochlorin (R02864, EC 4.99.1.4). Catalysed by uroporphyrin-III C-methyltransferase / precorrin-2 dehydrogenase / sirohydrochlorin ferrochelatase: cobA.
Cob(II)yrinate a,c diamide => Cob(I)yrinate a,c diamide. 2 Cob(II)yrinate a,c diamide + Reduced FMN <=> 2 Cob(I)yrinate a,c diamide + FMN + 2 H+ (R05218, EC 1.16.8.-). Catalysed by cob(II)yrinic acid a,c-diamide reductase: DK49_1044.
Cob(I)yrinate a,c diamide => Adenosyl cobyrinate a,c diamide. Cob(I)yrinate a,c diamide + ATP <=> Adenosyl cobyrinate a,c diamide + Triphosphate (R05220, EC 2.5.1.17). Catalysed by cob(I)alamin adenosyltransferase: DK49_1668; cob(I)alamin adenosyltransferase: cobO.
Uroporphyrinogen I => Coproporphyrinogen I. Uroporphyrinogen I <=> Coproporphyrinogen I + 4 CO2 (R04972, EC 4.1.1.37). Catalysed by uroporphyrinogen decarboxylase: hemE.
Fe2+ => Fe3+. Oxygen + 4 Fe2+ + 4 H+ <=> 4 Fe3+ + 2 H2O (R00078, EC 1.16.3.1). Catalysed by bacterioferritin: bfr (DK49_2593).
Heme => Heme O. Heme + H2O + trans,trans-Farnesyl diphosphate <=> Heme O + Diphosphate (R07411, EC 2.5.1.141). Catalysed by heme o synthase: cyoE (DK49_264).
Heme O => Heme A. Heme O + H2O + 2 Acceptor <=> Heme A + 2 Reduced acceptor (R07412, EC 1.17.99.9). Catalysed by heme a synthase: DK49_561.
Cob(I)alamin => Cobamide coenzyme. ATP + Cob(I)alamin <=> Triphosphate + Cobamide coenzyme (R01492, EC 2.5.1.17). Catalysed by cob(I)alamin adenosyltransferase: DK49_1668; cob(I)alamin adenosyltransferase: cobO.
Cobinamide => Adenosyl cobinamide. ATP + Cobinamide <=> Triphosphate + Adenosyl cobinamide (R07268, EC 2.5.1.17). Catalysed by cob(I)alamin adenosyltransferase: DK49_1668; cob(I)alamin adenosyltransferase: cobO.

Name of this pathway: Porphyrin metabolism - Brucella abortus 63 75
KEGG pathway babt00860
Class: Metabolism > Metabolism of cofactors and vitamins
